One subsystem of SRR9221975.asm1 (Gibbons-Lab/2021_microbiome_course_data), a genome-scale metabolic model of an organism or community that the file does not name: 12 reactions and 3 genes.
The model file names no subsystems; reactions are grouped by the subsystem or pathway that their identifiers have in BiGG, VMH, KEGG or MetaCyc, so a group may be only a fragment of its pathway.

1. Stearoyl CoA desaturase  n C180CoA   n C181CoA, EC 1.14.19.1
   H+ + Nicotinamide adenine dinucleotide phosphate - reduced + O2 + Stearoyl-CoA (n-C18:0CoA) => 2 H2O + Nicotinamide adenine dinucleotide phosphate + Octadecenoyl-CoA (n-C18:1CoA)  (cytosol)

2. Fatty acid  CoA ligase  tetradecenoate, EC 6.2.1.3
   ATP + Coenzyme A + Tetradecenoate (n-C14:1) => AMP + Diphosphate + Tetradecenoyl-CoA (n-C14:1CoA)  (cytosol)
   Genes: k79_64_1

3. FAO11
   ATP + 8 Coenzyme A + 6 Flavin adenine dinucleotide oxidized + 7 H2O + Hexadecenoate (n-C16:1) + 7 Nicotinamide adenine dinucleotide => 8 Acetyl-CoA + AMP + 6 Flavin adenine dinucleotide reduced + 7 H+ + 7 Nicotinamide adenine dinucleotide - reduced + Diphosphate  (cytosol)

4. Fatty acid synthase  n C80   lumped reaction, EC 2.3.1.85
   Acetyl-CoA + 8 H+ + 3 Malonyl CoA + 6 Nicotinamide adenine dinucleotide phosphate - reduced => 3 CO2 + 4 Coenzyme A + 2 H2O + 6 Nicotinamide adenine dinucleotide phosphate + Octanoate (n-C8:0)  (cytosol)
   Genes: k79_156_29

5. Fatty acid synthase  n C100, EC 2.3.1.85
   3 H+ + Malonyl CoA + 2 Nicotinamide adenine dinucleotide phosphate - reduced + Octanoate (n-C8:0) => CO2 + Coenzyme A + Decanoate (n-C10:0) + H2O + 2 Nicotinamide adenine dinucleotide phosphate  (cytosol)
   Genes: k79_156_29

6. Fatty acid synthase  n C120, EC 2.3.1.85
   Decanoate (n-C10:0) + 3 H+ + Malonyl CoA + 2 Nicotinamide adenine dinucleotide phosphate - reduced => CO2 + Coenzyme A + Dodecanoate (n-C12:0) + H2O + 2 Nicotinamide adenine dinucleotide phosphate  (cytosol)
   Genes: k79_156_29

7. Fatty acid synthase  n C140, EC 2.3.1.85
   Dodecanoate (n-C12:0) + 3 H+ + Malonyl CoA + 2 Nicotinamide adenine dinucleotide phosphate - reduced => CO2 + Coenzyme A + H2O + 2 Nicotinamide adenine dinucleotide phosphate + Tetradecanoate (n-C14:0)  (cytosol)
   Genes: k79_132_112 or k79_156_29

8. Fatty acid synthase  n C160, EC 2.3.1.85
   3 H+ + Malonyl CoA + 2 Nicotinamide adenine dinucleotide phosphate - reduced + Tetradecanoate (n-C14:0) => CO2 + Coenzyme A + H2O + Hexadecanoate (n-C16:0) + 2 Nicotinamide adenine dinucleotide phosphate  (cytosol)
   Genes: k79_156_29

9. Fatty acid synthase  n C180, EC 2.3.1.85
   3 H+ + Hexadecanoate (n-C16:0) + Malonyl CoA + 2 Nicotinamide adenine dinucleotide phosphate - reduced => CO2 + Coenzyme A + H2O + 2 Nicotinamide adenine dinucleotide phosphate + Octadecanoate (n-C18:0)  (cytosol)
   Genes: k79_156_29

10. Fatty acid synthase  n C181
   4 H+ + Hexadecanoate (n-C16:0) + Malonyl CoA + 3 Nicotinamide adenine dinucleotide phosphate - reduced + O2 => CO2 + Coenzyme A + 3 H2O + 3 Nicotinamide adenine dinucleotide phosphate + Octadecenoate (n-C18:1)  (cytosol)
   Genes: k79_156_29

11. Fatty acid synthase  n C161
   4 H+ + Malonyl CoA + 3 Nicotinamide adenine dinucleotide phosphate - reduced + O2 + Tetradecanoate (n-C14:0) => CO2 + Coenzyme A + 3 H2O + Hexadecenoate (n-C16:1) + 3 Nicotinamide adenine dinucleotide phosphate  (cytosol)
   Genes: k79_156_29

12. Long-Chain-Fatty-Acid Coenzyme A Ligase
   ATP + Coenzyme A + Dodecanoate (n-C12:0) => AMP + Dodecanoyl-CoA (n-C12:0CoA) + Diphosphate  (cytosol)
   Genes: k79_64_1

Subsystem: Fatty Acid Metabolism